Cardiolipin Biosynthesis CL(16:0/18:4(6Z,9Z,12Z,15Z)/16:0/18:4(6Z,9Z,12Z,15Z)) (SMP0206685)

Organism: Homo sapiens
Category: Metabolic

Description:
Cardiolipin (CL) is an important component of the inner mitochondrial membrane where it constitutes about 20% of the total lipid composition. It is essential for the optimal function of numerous enzymes that are involved in mitochondrial energy metabolism (Wikipedia). Cardiolipin biosynthesis occurs mainly in the mitochondria, but there also exists an alternative synthesis route for CDP-diacylglycerol that takes place in the endoplasmic reticulum. This second route may supplement this pathway. All membrane-localized enzymes are coloured dark green in the image. First, dihydroxyacetone phosphate (or glycerone phosphate) from glycolysis is used by the cytosolic enzyme glycerol-3-phosphate dehydrogenase [NAD(+)] to synthesize sn-glycerol 3-phosphate. Second, the mitochondrial outer membrane enzyme glycerol-3-phosphate acyltransferase esterifies an acyl-group to the sn-1 position of sn-glycerol 3-phosphate to form 1-acyl-sn-glycerol 3-phosphate (lysophosphatidic acid or LPA). Third, the enzyme 1-acyl-sn-glycerol-3-phosphate acyltransferase converts LPA into phosphatidic acid (PA or 1,2-diacyl-sn-glycerol 3-phosphate) by esterifying an acyl-group to the sn-2 position of the glycerol backbone. PA is then transferred to the inner mitochondrial membrane to continue cardiolipin synthesis. Fourth, magnesium-dependent phosphatidate cytidylyltransferase catalyzes the conversion of PA into CDP-diacylglycerol. Fifth, CDP-diacylglycerol--glycerol-3-phosphate 3-phosphatidyltransferase synthesizes phosphatidylglycerophosphate (PGP). Sixth, phosphatidylglycerophosphatase and protein-tyrosine phosphatase dephosphorylates PGP to form phosphatidylglycerol (PG). Last, cardiolipin synthase catalyzes the synthesis of cardiolipin by transferring a phosphatidyl group from a second CDP-diacylglycerol to PG. It requires a divalent metal cation cofactor.

Proteins:
Glycerol-3-phosphate dehydrogenase [NAD(+)], cytoplasmic (GPD1, P21695); 1-Acyl-sn-glycerol-3-phosphate acyltransferase epsilon (AGPAT5, Q9NUQ2); Phosphatidate cytidylyltransferase 2 (CDS2, O95674); CDP-diacylglycerol--glycerol-3-phosphate 3-phosphatidyltransferase, mitochondrial (PGS1, Q32NB8); Phosphatidylglycerophosphatase and protein-tyrosine phosphatase 1 (PTPMT1, Q8WUK0); Cardiolipin synthase (CRLS1, Q9UJA2); Glycerol-3-phosphate acyltransferase

Genes in the diagram:
GPAM

Metabolites:
Coenzyme A; Cytidine monophosphate; Cytidine triphosphate; Dihydroxyacetone phosphate; Glycerol 3-phosphate; Hydrogen Ion; LysoPA(16:0/0:0); NAD; NADH; PA(16:0/18:4(6Z,9Z,12Z,15Z)); PG(16:0/16:0); Phosphate; Pyrophosphate; Stearidonoyl-CoA; Water

Reactions among these elements:
1. Dihydroxyacetone phosphate + NADH => Glycerol 3-phosphate + NAD; catalyst: Glycerol-3-phosphate dehydrogenase [NAD(+)], cytoplasmic (GPD1)
2. LysoPA(16:0/0:0) + Stearidonoyl-CoA => Coenzyme A + PA(16:0/18:4(6Z,9Z,12Z,15Z)); catalyst: 1-Acyl-sn-glycerol-3-phosphate acyltransferase epsilon

References:
PMID 16678169, PMID 21173190, PMID 22409430, PMID 16460752, PMID 24549054, PMID 7772607, PMID 14702039, PMID 17974005